Reactions with no subsystem in an organism or community that the file does not name
Subsystem of Result_Y_pestis_iPC815 (ankueken/SCC), a genome-scale metabolic model of an organism or community that the file does not name. It holds 52 reactions and 7 genes.

1. enoyl-[acyl-carrier-protein] reductase (NADH) (n-C18:1) (EAR181x), EC 1.3.1.9
   trans-3-cis-11-vacceoyl-[acyl-carrier protein] + NADH + H+ -> NAD+ + cis-octadec-11-enoyl-[acyl-carrier protein] (n-C18:1)  (cytosol)

2. enoyl-[acyl-carrier-protein] reductase (NADPH) (n-C18:1) (EAR181y), EC 1.3.1.10
   NADPH + trans-3-cis-11-vacceoyl-[acyl-carrier protein] + H+ -> NADP+ + cis-octadec-11-enoyl-[acyl-carrier protein] (n-C18:1)  (cytosol)

3. enoyl-[acyl-carrier-protein] reductase (NADH) (n-C14:1) (EAR141x), EC 1.3.1.9
   trans-3-cis-7-myristoleoyl-[acyl-carrier protein] + NADH + H+ -> cis-tetradec-7-enoyl-[acyl-carrier protein] (n-C14:1) + NAD+  (cytosol)

4. enoyl-[acyl-carrier-protein] reductase (NADPH) (n-C14:1) (EAR141y), EC 1.3.1.10
   trans-3-cis-7-myristoleoyl-[acyl-carrier protein] + NADPH + H+ -> cis-tetradec-7-enoyl-[acyl-carrier protein] (n-C14:1) + NADP+  (cytosol)

5. enoyl-[acyl-carrier-protein] reductase (NADH) (n-C8:0) (EAR80x), EC 2.3.1.-
   trans-Oct-2-enoyl-[acyl-carrier protein] + NADH + H+ -> Octanoyl-ACP (n-C8:0ACP) + NAD+  (cytosol)

6. 5-methylthioribose kinase (MTRK), EC 2.7.1.100
   ATP + 5-Methylthio-D-ribose -> 5-Methylthio-5-deoxy-D-ribose 1-phosphate + ADP + H+  (cytosol)

7. methylthioribose-1-phosphate isomerase (MTRI), EC 5.3.1.23
   5-Methylthio-5-deoxy-D-ribose 1-phosphate -> 5-Methylthio-5-deoxy-D-ribulose 1-phosphate  (cytosol)

8. methylthioribose-1-phosphate isomerase (MTRI_rev), EC 5.3.1.23
   5-Methylthio-5-deoxy-D-ribulose 1-phosphate -> 5-Methylthio-5-deoxy-D-ribose 1-phosphate  (cytosol)

9. methylthioribulose-1-phosphate dehydratase (MDRPD), EC 4.2.1.109
   5-Methylthio-5-deoxy-D-ribulose 1-phosphate -> 2,3-diketo-5-methylthio-1-phosphopentane + H2O  (cytosol)

10. 2;3-diketo-5-methylthiopentyl-1-phosphate enolase (23DK5MPPISO), EC 3.1.3.77, 5.3.2.5
   2,3-diketo-5-methylthio-1-phosphopentane -> 2-Hydroxy-3-keto-5-methylthiopentenyl-1-phosphate  (cytosol)

11. 2;3-diketo-5-methylthiopentyl-1-phosphate enolase (23DK5MPPISO_rev), EC 3.1.3.77, 5.3.2.5
   2-Hydroxy-3-keto-5-methylthiopentenyl-1-phosphate -> 2,3-diketo-5-methylthio-1-phosphopentane  (cytosol)

12. enolase-phosphatase E1 (ENOPH), EC 3.1.3.77
   2,3-diketo-5-methylthio-1-phosphopentane + H2O -> Phosphate + 1,2-Dihydroxy-5-(methylthio)pent-1-en-3-one  (cytosol)

13. 2-hydroxy-3-keto-5-methylthiopentenyl-1-phosphate phosphatase (2OH3K5MPPISO_rev), EC 3.1.3.77, 3.1.3.87
   Phosphate + 1,2-Dihydroxy-5-(methylthio)pent-1-en-3-one -> 2-Hydroxy-3-keto-5-methylthiopentenyl-1-phosphate + H2O  (cytosol)

14. 2-hydroxy-3-keto-5-methylthiopentenyl-1-phosphate phosphatase (2OH3K5MPPISO), EC 3.1.3.77, 3.1.3.87
   2-Hydroxy-3-keto-5-methylthiopentenyl-1-phosphate + H2O -> Phosphate + 1,2-Dihydroxy-5-(methylthio)pent-1-en-3-one  (cytosol)

15. 1;2-dihydroxy-3-keto-5-methylthiopentene dioxygenase (ARD), EC 1.13.11.54
   1,2-Dihydroxy-5-(methylthio)pent-1-en-3-one + O2 -> Formate + 2-keto-4-methylthiobutyrate + 2 H+  (cytosol)

16. aromatic amino acid aminotransferase (UNK3), EC 2.6.1.5, 2.6.1.57
   2-keto-4-methylthiobutyrate + L-Glutamate -> L-Methionine + 2-Oxoglutarate  (cytosol)
   Genes: YPO0322

17. 37C biomass (biomass_37C)
   0.14 L-Methionine [cytosol] + 0.0011 Phosphatidylglycerol (dihexadec-9-enoyl; n-C16:1) [periplasm] + 0.26 L-Asparagine [cytosol] + 0.00088 Phosphatidylglycerol (ditetradecanoyl; n-C14:0) [periplasm] + 0.203 GTP [cytosol] + 0.00081 cardiolipin (tetraoctadec-11-enoyl; n-C18:1) [periplasm] + 0.91 Glycine [cytosol] + 0.00086 cardiolipin (tetratetradecanoyl; n-C14:0) [periplasm] + 0.25 L-Lysine [cytosol] + 0.007 Spermidine [cytosol] + 0.39 L-Isoleucine [cytosol] + 0.0247 dTTP [cytosol] + 0.32 L-Aspartate [cytosol] + 0.38 L-Threonine [cytosol] + 0.154 Glycogen C6H10O5 [cytosol] + 5e-05 Acetyl-CoA [cytosol] + 0.136 UTP [cytosol] + 0.0054 phosphatidylethanolamine (dioctadec-11-enoyl; n-C18:1) [periplasm] + 0.053 L-Tryptophan [cytosol] + 0.0254 dGTP [cytosol] + 0.003 UDPglucose [cytosol] + 0.0011 cardiolipin (tetrahexadec-9-enoyl; n-C16:1) [periplasm] + 0.0025 Phosphatidylglycerol (dihexadecanoyl; n-C16:0) [periplasm] + 0.001 AMP [cytosol] + 0.004 LPS with tetraacyl lipidA [cytosol] + 0.00013 NADP+ [cytosol] + 45.7318 ATP [cytosol] + 6e-06 CoA [cytosol] + 0.0004 NADPH [cytosol] + 0.5 L-Valine [cytosol] + 0.69 L-Leucine [cytosol] + 0.19 L-Phenylalanine [cytosol] + 0.0254 dCTP [cytosol] + 0.12 L-Histidine [cytosol] + 0.00215 NAD+ [cytosol] + 3e-06 Succinyl-CoA [cytosol] + 0.0025 cardiolipin (tetrahexadecanoyl; n-C16:0) [periplasm] + 0.073 L-Cysteine [cytosol] + 1e-05 FAD [cytosol] + 0.0058 phosphatidylethanolamine (ditetradecanoyl; n-C14:0) [periplasm] + 0.13 L-Tyrosine [cytosol] + 5e-05 NADH [cytosol] + 0.017 phosphatidylethanolamine (dihexadecanoyl; n-C16:0) [periplasm] + 0.00082 Phosphatidylglycerol (dioctadec-11-enoyl; n-C18:1) [periplasm] + 0.05 5-Methyltetrahydrofolate [cytosol] + 0.931 L-Alanine [cytosol] + 0.126 CTP [cytosol] + 0.52 L-Serine [cytosol] + 0.32 L-Proline [cytosol] + 0.0247 dATP [cytosol] + 0.31 L-Glutamate [cytosol] + 0.25 L-arginine [cytosol] + 0.27 L-Glutamine [cytosol] + 0.0073 phosphatidylethanolamine (dihexadec-9enoyl; n-C16:1) [periplasm] + 0.035 Putrescine [cytosol] + 45.5608 H2O [cytosol] -> 45.5628 Phosphate [cytosol] + 0.7302 Diphosphate [cytosol] + 45.5608 ADP [cytosol] + 45.5603 H+ [cytosol]

18. 25C biomass (biomass_25C)
   0.14 L-Methionine [cytosol] + 0.002 Phosphatidylglycerol (dihexadec-9-enoyl; n-C16:1) [periplasm] + 0.26 L-Asparagine [cytosol] + 0.0008 Phosphatidylglycerol (ditetradecanoyl; n-C14:0) [periplasm] + 0.203 GTP [cytosol] + 0.002 cardiolipin (tetraoctadec-11-enoyl; n-C18:1) [periplasm] + 0.91 Glycine [cytosol] + 0.0011 cardiolipin (tetratetradecanoyl; n-C14:0) [periplasm] + 0.25 L-Lysine [cytosol] + 0.007 Spermidine [cytosol] + 0.39 L-Isoleucine [cytosol] + 0.0247 dTTP [cytosol] + 0.32 L-Aspartate [cytosol] + 0.38 L-Threonine [cytosol] + 0.154 Glycogen C6H10O5 [cytosol] + 5e-05 Acetyl-CoA [cytosol] + 0.136 UTP [cytosol] + 0.011 phosphatidylethanolamine (dioctadec-11-enoyl; n-C18:1) [periplasm] + 0.053 L-Tryptophan [cytosol] + 0.0254 dGTP [cytosol] + 0.003 UDPglucose [cytosol] + 0.0028 cardiolipin (tetrahexadec-9-enoyl; n-C16:1) [periplasm] + 0.0014 Phosphatidylglycerol (dihexadecanoyl; n-C16:0) [periplasm] + 0.001 AMP [cytosol] + 0.002 LPS with tetraacyl lipidA [cytosol] + 0.00013 NADP+ [cytosol] + 45.7318 ATP [cytosol] + 6e-06 CoA [cytosol] + 0.0004 NADPH [cytosol] + 0.001 LPS with hexaacyl lipidA [cytosol] + 0.5 L-Valine [cytosol] + 0.69 L-Leucine [cytosol] + 0.19 L-Phenylalanine [cytosol] + 0.001 LPS with pentaacyl lipidA [cytosol] + 0.0254 dCTP [cytosol] + 0.12 L-Histidine [cytosol] + 0.00215 NAD+ [cytosol] + 3e-06 Succinyl-CoA [cytosol] + 0.002 cardiolipin (tetrahexadecanoyl; n-C16:0) [periplasm] + 0.073 L-Cysteine [cytosol] + 1e-05 FAD [cytosol] + 0.0064 phosphatidylethanolamine (ditetradecanoyl; n-C14:0) [periplasm] + 0.13 L-Tyrosine [cytosol] + 5e-05 NADH [cytosol] + 0.011 phosphatidylethanolamine (dihexadecanoyl; n-C16:0) [periplasm] + 0.0014 Phosphatidylglycerol (dioctadec-11-enoyl; n-C18:1) [periplasm] + 0.05 5-Methyltetrahydrofolate [cytosol] + 0.931 L-Alanine [cytosol] + 0.126 CTP [cytosol] + 0.52 L-Serine [cytosol] + 0.32 L-Proline [cytosol] + 0.0247 dATP [cytosol] + 0.31 L-Glutamate [cytosol] + 0.25 L-arginine [cytosol] + 0.27 L-Glutamine [cytosol] + 0.016 phosphatidylethanolamine (dihexadec-9enoyl; n-C16:1) [periplasm] + 0.035 Putrescine [cytosol] + 45.5608 H2O [cytosol] -> 45.5628 Phosphate [cytosol] + 0.7302 Diphosphate [cytosol] + 45.5608 ADP [cytosol] + 45.5603 H+ [cytosol]

19. enoyl-[acyl-carrier-protein] reductase (NADPH) (n-C14:0) (EAR140y), EC 2.3.1.86
   NADPH + trans-Tetradec-2-enoyl-[acyl-carrier protein] + H+ -> Myristoyl-ACP (n-C14:0ACP) + NADP+  (cytosol)

20. enoyl-[acyl-carrier-protein] reductase (NADH) (n-C14:0) (EAR140x), EC 2.3.1.-
   NADH + trans-Tetradec-2-enoyl-[acyl-carrier protein] + H+ -> Myristoyl-ACP (n-C14:0ACP) + NAD+  (cytosol)

21. enoyl-[acyl-carrier-protein] reductase (NADPH) (n-C8:0) (EAR80y), EC 2.3.1.86
   NADPH + trans-Oct-2-enoyl-[acyl-carrier protein] + H+ -> Octanoyl-ACP (n-C8:0ACP) + NADP+  (cytosol)

22. Nicotinate-mononucleotide adenylyltransferase (NADS1), EC 6.3.1.5, 6.3.5.1
   Ammonium + ATP + Deamino-NAD+ -> Diphosphate + AMP + NAD+ + H+  (cytosol)
   Genes: YPO2912

23. Nicotinate-mononucleotide adenylyltransferase (NADS2), EC 6.3.5.1
   ATP + Deamino-NAD+ + L-Glutamine + H2O -> Diphosphate + AMP + NAD+ + L-Glutamate + H+  (cytosol)
   Genes: YPO2912

24. enoyl-[acyl-carrier-protein] reductase (NADPH) (n-C4:0) (EAR40y), EC 2.3.1.86
   But-2-enoyl-[acyl-carrier protein] + NADPH + H+ -> NADP+ + Butyryl-ACP (n-C4:0ACP)  (cytosol)

25. enoyl-[acyl-carrier-protein] reductase (NADH) (n-C4:0) (EAR40x), EC 2.3.1.-
   But-2-enoyl-[acyl-carrier protein] + NADH + H+ -> NAD+ + Butyryl-ACP (n-C4:0ACP)  (cytosol)

26. enoyl-[acyl-carrier-protein] reductase (NADH) (n-C18:0) (EAR180x), EC 1.3.1.9
   trans-octadec-2-enoyl-[acyl-carrier protein] + NADH + H+ -> NAD+ + Octadecanoyl-ACP (n-C18:0ACP)  (cytosol)

27. enoyl-[acyl-carrier-protein] reductase (NADPH) (n-C18:0) (EAR180y), EC 1.3.1.10
   NADPH + trans-octadec-2-enoyl-[acyl-carrier protein] + H+ -> NADP+ + Octadecanoyl-ACP (n-C18:0ACP)  (cytosol)

28. enoyl-[acyl-carrier-protein] reductase (NADH) (n-C10:0) (EAR100x), EC 2.3.1.-
   NADH + trans-Dec-2-enoyl-[acyl-carrier protein] + H+ -> Decanoyl-ACP (n-C10:0ACP) + NAD+  (cytosol)

29. enoyl-[acyl-carrier-protein] reductase (NADPH) (n-C10:0) (EAR100y), EC 2.3.1.86
   NADPH + trans-Dec-2-enoyl-[acyl-carrier protein] + H+ -> Decanoyl-ACP (n-C10:0ACP) + NADP+  (cytosol)

30. glucose-1-phosphate uridylyltransferase (GALUi), EC 2.7.7.64, 2.7.7.9
   UTP + D-Glucose 1-phosphate + H+ -> UDPglucose + Diphosphate  (cytosol)
   Genes: YPO1539 and YPO1540

31. enoyl-[acyl-carrier-protein] reductase (NADH) (n-C6:0) (EAR60x), EC 2.3.1.-
   trans-Hex-2-enoyl-[acyl-carrier protein] + NADH + H+ -> Hexanoyl-ACP (n-C6:0ACP) + NAD+  (cytosol)

32. enoyl-[acyl-carrier-protein] reductase (NADPH) (n-C6:0) (EAR60y), EC 2.3.1.86
   trans-Hex-2-enoyl-[acyl-carrier protein] + NADPH + H+ -> Hexanoyl-ACP (n-C6:0ACP) + NADP+  (cytosol)

33. enoyl-[acyl-carrier-protein] reductase (NADH) (n-C16:0) (EAR160x), EC 1.3.1.9
   trans-Hexadec-2-enoyl-[acyl-carrier protein] + NADH + H+ -> NAD+ + Palmitoyl-ACP (n-C16:0ACP)  (cytosol)

34. enoyl-[acyl-carrier-protein] reductase (NADPH) (n-C16:0) (EAR160y), EC 1.3.1.10
   trans-Hexadec-2-enoyl-[acyl-carrier protein] + NADPH + H+ -> NADP+ + Palmitoyl-ACP (n-C16:0ACP)  (cytosol)

35. enoyl-[acyl-carrier-protein] reductase (NADPH) (n-C16:1) (EAR161y), EC 1.3.1.10
   NADPH + trans-3-cis-9-palmitoleoyl-[acyl-carrier protein] + H+ -> NADP+ + cis-hexadec-9-enoyl-[acyl-carrier protein] (n-C16:1)  (cytosol)

36. enoyl-[acyl-carrier-protein] reductase (NADH) (n-C16:1) (EAR161x), EC 1.3.1.9
   trans-3-cis-9-palmitoleoyl-[acyl-carrier protein] + NADH + H+ -> NAD+ + cis-hexadec-9-enoyl-[acyl-carrier protein] (n-C16:1)  (cytosol)

37. Glycolate oxidase (GLYCTO3)
   Menaquinone 8 + Glycolate -> Menaquinol 8 + Glyoxylate  (cytosol)

38. Glycolate oxidase (GLYCTO4)
   2-Demethylmenaquinone 8 + Glycolate -> 2-Demethylmenaquinol 8 + Glyoxylate  (cytosol)

39. Glycolate oxidase (GLYCTO2)
   Ubiquinone-8 + Glycolate -> Ubiquinol-8 + Glyoxylate  (cytosol)

40. CDP-diglyceride synthase (DASYN120), EC 2.7.7.41
   1;2-didodecanoyl-sn-glycerol 3-phosphate + CTP + H+ -> Diphosphate + CDP-1;2-didodecanoylglycerol  (cytosol)
   Genes: YPO1050 or YPO2816

41. CDP-diglyceride synthase (DASYN140), EC 2.7.7.41
   CTP + 1;2-ditetradecanoyl-sn-glycerol 3-phosphate + H+ -> CDP-1;2-ditetradecanoylglycerol + Diphosphate  (cytosol)
   Genes: YPO1050 or YPO2816

42. CDP-diglyceride synthase (DASYN141), EC 2.7.7.41
   1;2-ditetradec-7-enoyl-sn-glycerol 3-phosphate + CTP + H+ -> CDP-1;2-ditetradec-7-enoylglycerol + Diphosphate  (cytosol)
   Genes: YPO1050 or YPO2816

43. enoyl-[acyl-carrier-protein] reductase (NADPH) (n-C12:1) (EAR121y), EC 1.3.1.10
   trans-3-cis-5-dodecenoyl-[acyl-carrier protein] + NADPH + H+ -> cis-dodec-5-enoyl-[acyl-carrier protein] (n-C12:1) + NADP+  (cytosol)

44. enoyl-[acyl-carrier-protein] reductase (NADH) (n-C12:1) (EAR121x), EC 1.3.1.9
   trans-3-cis-5-dodecenoyl-[acyl-carrier protein] + NADH + H+ -> cis-dodec-5-enoyl-[acyl-carrier protein] (n-C12:1) + NAD+  (cytosol)

45. CDP-diglyceride synthase (DASYN160), EC 2.7.7.41
   1;2-dihexadecanoyl-sn-glycerol 3-phosphate + CTP + H+ -> CDP-1;2-dihexadecanoylglycerol + Diphosphate  (cytosol)
   Genes: YPO1050 or YPO2816

46. CDP-diglyceride synthase (DASYN161), EC 2.7.7.41
   1;2-dihexadec-9-enoyl-sn-glycerol 3-phosphate + CTP + H+ -> Diphosphate + CDP-1;2-dihexadec-9-enoylglycerol  (cytosol)
   Genes: YPO1050 or YPO2816

47. enoyl-[acyl-carrier-protein] reductase (NADPH) (n-C12:0) (EAR120y), EC 2.3.1.86
   trans-Dodec-2-enoyl-[acyl-carrier protein] + NADPH + H+ -> NADP+ + Dodecanoyl-ACP (n-C12:0ACP)  (cytosol)

48. enoyl-[acyl-carrier-protein] reductase (NADH) (n-C12:0) (EAR120x), EC 2.3.1.-
   trans-Dodec-2-enoyl-[acyl-carrier protein] + NADH + H+ -> NAD+ + Dodecanoyl-ACP (n-C12:0ACP)  (cytosol)

49. CDP-diglyceride synthase (DASYN180), EC 2.7.7.41
   1;2-dioctadecanoyl-sn-glycerol 3-phosphate + CTP + H+ -> Diphosphate + CDP-1;2-dioctadecanoylglycerol  (cytosol)
   Genes: YPO1050 or YPO2816

50. CDP-diglyceride synthase (DASYN181), EC 2.7.7.41
   1;2-dioctadec-11-enoyl-sn-glycerol 3-phosphate + CTP + H+ -> CDP-1;2-dioctadec-11-enoylglycerol + Diphosphate  (cytosol)
   Genes: YPO1050 or YPO2816

51. ornithine cyclodeaminase (ORNCD), EC 4.3.1.12
   Ornithine -> Ammonium + L-Proline  (cytosol)
   Genes: YPO4090

52. ornithine cyclodeaminase (ORNCD_rev), EC 4.3.1.12
   Ammonium + L-Proline -> Ornithine  (cytosol)
   Genes: YPO4090

Genes: YPO2912, YPO0322, YPO4090, YPO1539, YPO1540, YPO1050, YPO2816